Glycine and Serine Metabolism in Saccharomyces cerevisiae S288C
Subsystem of iMM904_NADcorrected_1127_FTHFLm (tlawrence3/Tasmanian-Devil), a genome-scale metabolic model of Saccharomyces cerevisiae S288C. It holds 18 reactions and 16 genes.

reaction | equation | compartment | EC | gene rule | PMID
Alanine glyoxylate aminotransferase irreversible | L_Alanine + Glyoxylate => Glycine + Pyruvate | cytoplasm | 2.6.1.44 | AGX1 | -
glycine hydroxymethyltransferase reversible | L_Serine + 5 6 7 8 Tetrahydrofolate <=> Glycine + H2O + 5 10 Methylenetetrahydrofolate | cytoplasm | 2.1.2.1 | SHM2 | -
glycine hydroxymethyltransferase reversible mitochondrial | L_Serine + 5 6 7 8 Tetrahydrofolate <=> Glycine + H2O + 5 10 Methylenetetrahydrofolate | mitochondrion | 2.1.2.1 | SHM1 | -
glycine cleavage complex lipoamide mitochondrial | Glycine + H + Lipoamide <=> S_aminomethyldihydrolipoamide + CO2 | mitochondrion | 1.4.4.2 | GCV1 and GCV2 and GCV3 and LPD1 | -
glycine cleavage system lipoamide irreversible mitochondrial | S_aminomethyldihydrolipoamide + 5 6 7 8 Tetrahydrofolate => Dihydrolipoamide + 5 10 Methylenetetrahydrofolate + Ammonium | mitochondrion | 2.1.2.10 | GCV1 and GCV2 and GCV3 and LPD1 | -
glycine cleavage complex lipoamide mitochondrial | Dihydrolipoamide + Nicotinamide adenine dinucleotide <=> H + Lipoamide + Nicotinamide adenine dinucleotide reduced | mitochondrion | 1.8.1, 1.8.1.4 | GCV1 and GCV2 and GCV3 and LPD1 | -
glycine cleavage complex lipoylprotein mitochondrial | Glycine + H + Lipoylprotein <=> S_Aminomethyldihydrolipoylprotein + CO2 | mitochondrion | 1.4.4.2 | GCV1 and GCV2 and GCV3 and LPD1 | -
glycine cleavage complex lipoylprotein irreversible mitochondrial | S_Aminomethyldihydrolipoylprotein + 5 6 7 8 Tetrahydrofolate => Dihydrolipolprotein + 5 10 Methylenetetrahydrofolate + Ammonium | mitochondrion | 2.1.2.10 | GCV1 and GCV2 and GCV3 and LPD1 | -
glycine cleavage complex lipoylprotein mitochondrial | Dihydrolipolprotein + Nicotinamide adenine dinucleotide <=> H + Lipoylprotein + Nicotinamide adenine dinucleotide reduced | mitochondrion | 1.8.1.4 | GCV1 and GCV2 and GCV3 and LPD1 | -
glycine cleavage system mitochondrial | Glycine + Nicotinamide adenine dinucleotide + 5 6 7 8 Tetrahydrofolate => CO2 + 5 10 Methylenetetrahydrofolate + Nicotinamide adenine dinucleotide reduced + Ammonium | mitochondrion | 1.4.4.2, 1.8.1.4, 2.1.2.10 | GCV1 and GCV2 and GCV3 and LPD1 | -
homoserine dehydrogenase NADH irreversible | L Aspartate 4 semialdehyde + H + Nicotinamide adenine dinucleotide reduced => L_Homoserine + Nicotinamide adenine dinucleotide | cytoplasm | 1.1.1.3 | HOM6 | -
homoserine kinase | ATP + L_Homoserine => ADP + H + O Phospho L homoserine | cytoplasm | 2.7.1.39 | THR1 | -
homoserine dehydrogenase NADP irreversible | L Aspartate 4 semialdehyde + H + Nicotinamide adenine dinucleotide phosphate reduced => L_Homoserine + Nicotinamide adenine dinucleotide phosphate | cytoplasm | - | HOM6 | -
phosphoglycerate dehydrogenase | 3 Phospho D glycerate + Nicotinamide adenine dinucleotide => 3_Phosphohydroxypyruvate + H + Nicotinamide adenine dinucleotide reduced | cytoplasm | 1.1.1.95 | SER3 or SER33 | -
phosphoserine transaminase | 3_Phosphohydroxypyruvate + L_Glutamate => 2_Oxoglutarate + O Phospho L serine | cytoplasm | 2.6.1.52 | SER1 | -
phosphoserine phosphatase L serine | H2O + O Phospho L serine => Phosphate + L_Serine | cytoplasm | 3.1.3.3 | SER2 | -
cystathionine beta synthase | L_Homocysteine + L_Serine => L_Cystathionine + H2O | cytoplasm | 4.2.1.22 | CYS4 | -
L serine deaminase | L_Serine => Ammonium + Pyruvate | cytoplasm | 4.3.1.15, 4.3.1.17, 4.3.1.19 | CHA1 or SDL1 | -

Genes: AGX1, CYS4, GCV1, GCV2, GCV3, LPD1, SHM2, SHM1, HOM6, THR1, SER3, SER33, SER1, SER2, CHA1, SDL1